Cardiolipin Biosynthesis CL(20:4(5Z,8Z,11Z,14Z)/20:5(5Z,8Z,11Z,14Z,17Z)/20:5(5Z,8Z,11Z,14Z,17Z)/18:0) (SMP0252025)

Organism: Homo sapiens
Category: Metabolite Pathway / Metabolic

Summary:
Cardiolipin (CL) is an important component of the inner mitochondrial membrane where it constitutes about 20% of the total lipid composition. It is essential for the optimal function of numerous enzymes that are involved in mitochondrial energy metabolism (Wikipedia). Cardiolipin biosynthesis occurs mainly in the mitochondria, but there also exists an alternative synthesis route for CDP-diacylglycerol that takes place in the endoplasmic reticulum. This second route may supplement this pathway. All membrane-localized enzymes are coloured dark green in the image. First, dihydroxyacetone phosphate (or glycerone phosphate) from glycolysis is used by the cytosolic enzyme glycerol-3-phosphate dehydrogenase [NAD(+)] to synthesize sn-glycerol 3-phosphate. Second, the mitochondrial outer membrane enzyme glycerol-3-phosphate acyltransferase esterifies an acyl-group to the sn-1 position of sn-glycerol 3-phosphate to form 1-acyl-sn-glycerol 3-phosphate (lysophosphatidic acid or LPA). Third, the enzyme 1-acyl-sn-glycerol-3-phosphate acyltransferase converts LPA into phosphatidic acid (PA or 1,2-diacyl-sn-glycerol 3-phosphate) by esterifying an acyl-group to the sn-2 position of the glycerol backbone. PA is then transferred to the inner mitochondrial membrane to continue cardiolipin synthesis. Fourth, magnesium-dependent phosphatidate cytidylyltransferase catalyzes the conversion of PA into CDP-diacylglycerol. Fifth, CDP-diacylglycerol--glycerol-3-phosphate 3-phosphatidyltransferase synthesizes phosphatidylglycerophosphate (PGP). Sixth, phosphatidylglycerophosphatase and protein-tyrosine phosphatase dephosphorylates PGP to form phosphatidylglycerol (PG). Last, cardiolipin synthase catalyzes the synthesis of cardiolipin by transferring a phosphatidyl group from a second CDP-diacylglycerol to PG. It requires a divalent metal cation cofactor.

Proteins:
Glycerol-3-phosphate dehydrogenase [NAD(+)], cytoplasmic (GPD1, P21695); 1-Acyl-sn-glycerol-3-phosphate acyltransferase epsilon (AGPAT5, Q9NUQ2); Phosphatidate cytidylyltransferase 2 (CDS2, O95674); CDP-diacylglycerol--glycerol-3-phosphate 3-phosphatidyltransferase, mitochondrial (PGS1, Q32NB8); Phosphatidylglycerophosphatase and protein-tyrosine phosphatase 1 (PTPMT1, Q8WUK0); Cardiolipin synthase (CRLS1, Q9UJA2); Glycerol-3-phosphate acyltransferase

Genes in the diagram:
GPAM

Metabolites:
Arachidonyl-CoA; CDP-DG(20:4(5Z,8Z,11Z,14Z)/20:5(5Z,8Z,11Z,14Z,17Z)); Coenzyme A; Cytidine monophosphate; Cytidine triphosphate; Dihydroxyacetone phosphate; Eicosapentaenoyl-CoA; Glycerol 3-phosphate; Hydrogen Ion; LysoPA(20:4(5Z,8Z,11Z,14Z)/0:0); NAD; NADH; PA(20:4(5Z,8Z,11Z,14Z)/20:5(5Z,8Z,11Z,14Z,17Z)); PG(16:0/16:0); PGP(20:4(5Z,8Z,11Z,14Z)/20:5(5Z,8Z,11Z,14Z,17Z)); Phosphate; Pyrophosphate; Water

Reactions among these elements:
1. Dihydroxyacetone phosphate + NADH => Glycerol 3-phosphate + NAD; enzyme: Glycerol-3-phosphate dehydrogenase [NAD(+)], cytoplasmic (GPD1)
2. CDP-DG(20:4(5Z,8Z,11Z,14Z)/20:5(5Z,8Z,11Z,14Z,17Z)) + Glycerol 3-phosphate => PGP(20:4(5Z,8Z,11Z,14Z)/20:5(5Z,8Z,11Z,14Z,17Z)) + Cytidine monophosphate; enzyme: CDP-diacylglycerol--glycerol-3-phosphate 3-phosphatidyltransferase, mitochondrial
3. Arachidonyl-CoA + Glycerol 3-phosphate => Coenzyme A + LysoPA(20:4(5Z,8Z,11Z,14Z)/0:0); enzyme: Glycerol-3-phosphate acyltransferase (GPAM)
4. LysoPA(20:4(5Z,8Z,11Z,14Z)/0:0) + Eicosapentaenoyl-CoA => Coenzyme A + PA(20:4(5Z,8Z,11Z,14Z)/20:5(5Z,8Z,11Z,14Z,17Z)); enzyme: 1-Acyl-sn-glycerol-3-phosphate acyltransferase epsilon

References:
PMID 16678169, PMID 21173190, PMID 22409430, PMID 18238778, PMID 16460752, PMID 24549054, PMID 7772607, PMID 14702039, PMID 17974005